Path2Models BMID000000140270: Limonene and pinene degradation
Organism: Erwinia pyrifoliae (strain Ep1/96)
3 reactions and 3 genes.
The model assigns no subsystems; reactions are grouped by the KEGG pathway of their KEGG reaction, so a group may be only a fragment of its pathway. Arrows are two-way because the pipeline did not curate directions.

- H2O + perillyl aldehyde + NAD(+) ⇌ 2 H(+) + NADH(2-) + perillate in the intracellular. Aldehyde:NAD+ oxidoreductase (EC 1.2.1.3), encoded by EpC_15180.
- 3-Hydroxy-2,6-dimethyl-5-methylene-heptanoyl-CoA ⇌ trans-2-Methyl-5-isopropylhexa-2,5-dienoyl-CoA + H2O in the intracellular. trans-2-Methyl-5-isopropylhexa-2,5-dienoyl-CoA hydro-lyase (EC 4.2.1.17), encoded by EpC_02330 or EpC_12010.
- 3-Hydroxy-2,6-dimethyl-5-methylene-heptanoyl-CoA ⇌ cis-2-Methyl-5-isopropylhexa-2,5-dienoyl-CoA + H2O in the intracellular. cis-2-Methyl-5-isopropylhexa-2,5-dienoyl-CoA hydro-lyase (EC 4.2.1.17), encoded by EpC_02330 or EpC_12010.